AGORA2 Escherichia coli P0304816 4, a genome-scale metabolic model of Escherichia coli P0304816 4: subsystems with one or two reactions

Carbon fixation pathways in prokaryotes
- 3-hydroxypropanoyl-CoA(4-) ⇌ H2O + acryloyl-CoA(4-) in the cytosol. 3-Hydroxypropionyl-CoA hydro-lyase, encoded by ECP03048164_RS22690 or ECP03048164_RS14315.

Benzoate degradation
- CoA + 3-Oxoadipyl-CoA → Acetyl-CoA + Succinyl-CoA in the cytosol. 3-oxoadipyl-CoA thiolase (EC 2.3.1.174), no gene assigned.

Aminobenzoate degradation
- 4-nitrophenyl phosphate(2-) + H2O → H+ + phosphate + 4-Hydroxynitrobenzene, p-Nitrophenol in the cytosol. 4-Nitrophenyl phosphate phosphohydrolase (EC 3.1.3.1, 3.1.3.2, 3.1.3.41), encoded by ECP03048164_RS03900.
- Benzamide + H2O → benzoate + Ammonium in the cytosol. Acylamide aminohydrolase (EC 3.5.1.4), encoded by ECP03048164_RS03045.

Beta-alanine metabolism
- 4-Aminobutanal + H2O + NAD+ → 4-Aminobutanoate + 2 H+ + NADH in the cytosol. Aminobutyraldehyde Dehydrogenase (EC 1.2.1.-, 1.2.1.19, 1.2.1.3), encoded by ECP03048164_RS10150.
- L-aspartate + H+ → beta-alanine + CO2 in the cytosol. Aspartate 1-Decarboxylase (EC 4.1.1.11, 4.1.1.15), encoded by 1116180.3.449.peg.

Transport, extracellular
- Benzamide [extracellular space] ⇌ Benzamide [periplasm]. Benzamide diffusion extracellular to periplasm, no gene assigned.

Biosynthesis of siderophore group nonribosomal peptides
- H2O + Isochorismate → 2,3-Dihydro-2,3-dihydroxybenzoate + Pyruvate in the cytosol. isochorismatase (EC 3.3.2.1), encoded by ECP03048164_RS04905.
- 2,3-Dihydro-2,3-dihydroxybenzoate + NAD+ ⇌ 2,3-Dihydroxybenzoate + H+ + NADH in the cytosol. 2,3-dihydro-2,3-dihydroxybenzoate dehydrogenase (EC 1.3.1.28), encoded by ECP03048164_RS04910.

Nucleotide sugar metabolism
- dTTP + D-Glucose 1-phosphate + H+ → dTDP-glucose(2-) + Diphosphate in the cytosol. Glucose-1-Phosphate Thymidylyltransferase (EC 2.7.7.24), encoded by ECP03048164_RS22370 or ECP03048164_RS03805 or ECP03048164_RS12825.
- dTDP-glucose(2-) → dTDP-4-dehydro-6-deoxy-alpha-D-glucose(2-) + H2O in the cytosol. DTDPglucose 4, 6-Dehydratase (EC 4.2.1.46), encoded by ECP03048164_RS22365 or ECP03048164_RS12835.

Heparan sulfate degradation
- H2O + Lactulose → D-Fructose + D-Galactose in the cytosol. B-galactosidase (Lactulose), encoded by 1116180.3.3604_12.peg or 1116180.3.706_12.peg.

tRNA Charging
- L-Glutamyl-tRNA(Glu) + H+ + NADPH → L-Glutamate 1-semialdehyde + NADP+ + tRNA (Glu) in the cytosol. glutamyl-tRNA reductase (EC 1.2.1.70), no gene assigned.
- ATP + L-glutamate + tRNA (Glu) → AMP + L-Glutamyl-tRNA(Glu) + Diphosphate in the cytosol. Glutamyl-tRNA synthetase (EC 6.1.1.17), encoded by ECP03048164_RS14550.

Miscellaneous
- CO2 + H2O ⇌ H+ + Bicarbonate in the cytosol. Carboxylic Acid Dissociation (EC 4.2.1.1), encoded by ECP03048164_RS02470 or ECP03048164_RS03710.

Squalene and cholesterol synthesis
- Isopentenyl diphosphate ⇌ Dimethylallyl diphosphate in the cytosol. Isopentenyl-Diphosphate D-Isomerase (EC 5.3.3.2), encoded by ECP03048164_RS17475.

Oxidative phosphorylation
- H2O + Diphosphate → H+ + 2 phosphate in the cytosol. Inorganic Diphosphatase (EC 3.6.1.1), encoded by ECP03048164_RS24980.

Selenoamino acid metabolism
- ATP + H2O + Selenide → AMP + phosphate + Selenophosphate in the cytosol. Selenophosphate Synthase (EC 2.7.9.3), encoded by ECP03048164_RS12195.

Naphthalene degradation
- Naphthyl-2-methyl-succinic acid + Succinyl-CoA ⇌ Naphthyl-2-methyl-succinyl-CoA + Succinate in the cytosol. Acetyl-CoA:acetoacetyl-CoA transferase, alpha subunit (EC 2.8.3.8) (EC 2.8.3.-), encoded by ECP03048164_RS11820 and ECP03048164_RS11820.